Pathway: Sulfur cycle - Kwoniella newhampshirensis
KEGG pathway kne01320
Organism: Kwoniella newhampshirensis (Eukaryotes > Fungi > Basidiomycetes > Tremellomycetes)
Projected from a reference pathway through KEGG orthologs, so not all of it need apply to this organism.
Class: Pathway map

[Assimilatory sulfate reduction, sulfate => H2S (module M00176, complete in this genome)]
(1) Sulfate => Adenylyl sulfate. ATP + Sulfate <=> Diphosphate + Adenylyl sulfate (R00529, EC 2.7.7.4). Catalysed by sulfate adenylyltransferase: IAR55_003895 (92181153).
(2) Adenylyl sulfate => 3'-Phosphoadenylyl sulfate. ATP + Adenylyl sulfate <=> ADP + 3'-Phosphoadenylyl sulfate (R00509, EC 2.7.1.25). Catalysed by adenylylsulfate kinase: IAR55_003517 (92180775).
(3) 3'-Phosphoadenylyl sulfate => Sulfite. Thioredoxin + 3'-Phosphoadenylyl sulfate <=> Thioredoxin disulfide + Sulfite + Adenosine 3',5'-bisphosphate (R02021, EC 1.8.4.8). Catalysed by phosphoadenosine phosphosulfate reductase: IAR55_000263 (92177523).
(4) Sulfite => Hydrogen sulfide. Hydrogen sulfide + 3 NADP+ + 3 H2O <=> Sulfite + 3 NADPH + 3 H+ (R00858, EC 1.8.1.2). Catalysed by sulfite reductase (NADPH) flavoprotein alpha-component: IAR55_005066 (92182324); sulfite reductase (NADPH) hemoprotein beta-component: IAR55_004018 (92181276).

[Further reactions]
  Hydrogen sulfide => L-Cysteine. O-Acetyl-L-serine + Hydrogen sulfide <=> L-Cysteine + Acetate (R00897, EC 2.5.1.47). Catalysed by cysteine synthase: IAR55_002263 (92179522), IAR55_005106 (92182364).

[Modules complete in this genome]
  Assimilatory sulfate reduction, sulfate => H2S (M00176)
